Ascorbate and aldarate metabolism in Homo sapiens
Subsystem of blankName (saracardoso/Metabolic_Models), a genome-scale metabolic model of Homo sapiens. It holds 11 reactions and 8 genes.

reaction | equation | compartment | EC | gene rule | PMID
MAR06393 | hydroxide + monodehydroascorbate → dehydroascorbic acid + H2O | cytosol | - | - | 11160563 Closed in the default model.
MAR06394 | ascorbate + lipoic acid ⇌ dehydroascorbic acid + dihydrolipoate | cytosol | 1.8.5.- | - | 11160563
MAR06396 | dehydroascorbic acid + H+ + NADPH → ascorbate + NADP+ | cytosol | - | GLRX2 or GLRX | -
MAR08619 | ascorbate + 2 H+ + 2 O2- → dehydroascorbic acid + 2 H2O2 | cytosol | - | - | - Closed in the default model.
MAR08620 | dehydroascorbic acid + 2 GSH → ascorbate + GSSG | cytosol | - | - | - Closed in the default model.
MAR08621 | dehydroascorbic acid + H2O → 2,3-diketo-L-gulonate | cytosol | - | - | - Closed in the default model.
MAR08624 | 2,3-diketo-L-gulonate + H2O2 → 2 H+ + oxalate + threonate | cytosol | - | - | - Closed in the default model.
MAR08345 | D-glucurono-6,3-lactone + H2O → glucuronate + H+ | endoplasmic reticulum | - | - | - Closed in the default model.
MAR08346 | H2O + L-gulono-1,4-lactone → H+ + L-gulonate | endoplasmic reticulum | - | RGN | - Closed in the default model.
MAR08348 | D-glucurono-6,3-lactone + H+ + NADPH → L-gulono-1,4-lactone + NADP+ | cytosol | - | - | - Closed in the default model.
MAR08349 | D-glucurono-6,3-lactone + 2 H2O + NAD+ → D-glucarate + 3 H+ + NADH | cytosol | 1.2.1.3 | ALDH3A2 or ALDH2 or ALDH1B1 or ALDH9A1 or ALDH7A1 | - Closed in the default model.

Genes: GLRX2, GLRX, RGN, ALDH3A2, ALDH2, ALDH1B1, ALDH9A1, ALDH7A1